Glycine, serine and threonine metabolism in Metapseudomonas resinovorans NBRC 106553
Subsystem of KBase model GCF_000412695.1, a genome-scale metabolic model of Metapseudomonas resinovorans NBRC 106553. It holds 24 reactions and 56 genes.
The model file names no subsystems; reactions are grouped by the subsystem or pathway that their identifiers have in BiGG, VMH, KEGG or MetaCyc, so a group may be only a fragment of its pathway.

1. ATP:L-aspartate 4-phosphotransferase (rxn00337_c0), EC 2.7.2.4
   ATP + L-Aspartate ⇌ ADP + 4-Phospho-L-aspartate  (cytosol)
   Genes: PCA10_RS21040

2. L-Aspartate-4-semialdehyde:NADP+ oxidoreductase (phosphorylating) (rxn01643_c0), EC 1.2.1.11
   NADPH + H+ + 4-Phospho-L-aspartate → NADP + Phosphate + L-Aspartate4-semialdehyde  (cytosol)
   Genes: PCA10_RS09940 and PCA10_RS08505

3. L-Homoserine:NAD+ oxidoreductase (rxn01301_c0), EC 1.1.1.3
   NAD + L-Homoserine ⇌ NADH + H+ + L-Aspartate4-semialdehyde  (cytosol)
   Genes: PCA10_RS22965

4. L-Homoserine:NADP+ oxidoreductase (rxn01302_c0), EC 1.1.1.3
   NADP + L-Homoserine ⇌ NADPH + H+ + L-Aspartate4-semialdehyde  (cytosol)
   Genes: PCA10_RS22965

5. ATP:(R)-glycerate 3-phosphotransferase (rxn01102_c0), EC 2.7.1.31
   ATP + Glycerate ⇌ ADP + H+ + 3-Phosphoglycerate  (cytosol)
   Genes: PCA10_RS09450 or PCA10_RS07935

6. 3-Phospho-D-glycerate:NAD+ 2-oxidoreductase (rxn01101_c0), EC 1.1.1.95
   NAD + 3-Phosphoglycerate ⇌ NADH + H+ + 3-Phosphonooxypyruvate  (cytosol)
   Genes: PCA10_RS09135 and PCA10_RS03200 and PCA10_RS01535

7. 3-Phosphoserine:2-oxoglutarate aminotransferase (rxn02914_c0), EC 2.6.1.52
   2-Oxoglutarate + phosphoserine ⇌ L-Glutamate + 3-Phosphonooxypyruvate  (cytosol)
   Genes: PCA10_RS19465

8. Sarcosine:oxygen oxidoreductase (demethylating) (rxn00433_c0), EC 1.5.3.1
   H2O + O2 + Sarcosine → H2O2 + Glycine + Formaldehyde  (cytosol)
   Genes: PCA10_RS02185 and PCA10_RS05465 and PCA10_RS07160 and PCA10_RS07060 and PCA10_RS02195 and PCA10_RS07070 and PCA10_RS08850

9. 5,10-Methylenetetrahydrofolate:glycine hydroxymethyltransferase (rxn00692_c0), EC 2.1.2.1
   H2O + Glycine + 5-10-Methylenetetrahydrofolate ⇌ L-Serine + Tetrahydrofolate  (cytosol)
   Genes: PCA10_RS02180 and PCA10_RS21590 and PCA10_RS04470

10. L-serine ammonia-lyase (rxn00165_c0), EC 4.2.1.13, 4.3.1.17, 4.3.1.19
   L-Serine → NH3 + Pyruvate  (cytosol)
   Genes: PCA10_RS01985 and PCA10_RS21595 and PCA10_RS15655

11. L-serine hydro-lyase [adding 1-C-(indol-3-yl)glycerol 3-phosphate; L-tryptophan and glyceraldehyde-3-phosphate-forming] (rxn01964_c0), EC 4.2.1.20
   L-Serine + Indoleglycerol phosphate → H2O + L-Tryptophan + Glyceraldehyde3-phosphate  (cytosol)
   Genes: PCA10_RS00165 and PCA10_RS00160

12. S-aminomethyldihydrolipoylprotein:(6S)-tetrahydrofolate aminomethyltransferase (ammonia-forming) (rxn06600_c0), EC 2.1.2.10
   Tetrahydrofolate + S-Aminomethyldihydrolipoylprotein → NH3 + 5-10-Methylenetetrahydrofolate + Dihydrolipolprotein  (cytosol)
   Genes: PCA10_RS21600 and PCA10_RS15645 and PCA10_RS27115 and PCA10_RS07140 and PCA10_RS15660 and PCA10_RS27120 and PCA10_RS21580

13. dihydrolipoylprotein:NAD+ oxidoreductase (rxn06493_c0), EC 1.8.1.4
   NAD + Dihydrolipolprotein ⇌ NADH + H+ + Lipoylprotein  (cytosol)
   Genes: (PCA10_RS15645 and PCA10_RS27115 and PCA10_RS21580 and PCA10_RS21585 and PCA10_RS15650 and PCA10_RS27110) or (PCA10_RS27115 and PCA10_RS15645 and PCA10_RS21580)

14. glycine:lipoylprotein oxidoreductase (decarboxylating and acceptor-aminomethylating) (rxn06377_c0), EC 1.4.4.2
   Glycine + H+ + Lipoylprotein → CO2 + S-Aminomethyldihydrolipoylprotein  (cytosol)
   Genes: PCA10_RS15650 and PCA10_RS21585 and PCA10_RS27110

15. glycine:oxygen oxidoreductase (deaminating) (rxn00269_c0), EC 1.4.3.19, 1.4.3.2, 1.4.3.3
   H2O + O2 + Glycine → NH3 + H2O2 + Glyoxalate  (cytosol)
   Genes: PCA10_RS04650

16. L-threonine acetaldehyde-lyase (glycine-forming) (rxn00541_c0), EC 4.1.2.5
   L-Threonine ⇌ Glycine + Acetaldehyde  (cytosol)
   Genes: PCA10_RS21050 and PCA10_RS02140

17. ATP:L-homoserine O-phosphotransferase (rxn01300_c0), EC 2.7.1.39
   ATP + L-Homoserine ⇌ ADP + H+ + O-Phospho-L-homoserine  (cytosol)
   Genes: PCA10_RS00355 and PCA10_RS16280 and PCA10_RS15925 and PCA10_RS11455

18. O-phospho-L-homoserine phosphate-lyase (adding water;L-threonine-forming) (rxn01069_c0), EC 4.2.3.1, 4.2.99.2
   H2O + O-Phospho-L-homoserine → Phosphate + L-Threonine  (cytosol)
   Genes: PCA10_RS22960

19. L-threonine ammonia-lyase (2-oxobutanoate-forming) (rxn00737_c0), EC 4.3.1.19
   L-Threonine → NH3 + 2-Oxobutyrate  (cytosol)
   Genes: PCA10_RS01610 and PCA10_RS12025

20. O-phospho-L-serine phosphohydrolase (rxn00420_c0), EC 3.1.3.3
   H2O + phosphoserine → Phosphate + L-Serine  (cytosol)
   Genes: PCA10_RS06340 and PCA10_RS25930 and PCA10_RS16280 and PCA10_RS01625 and PCA10_RS08600

21. L-cystathionine cysteine-lyase (deaminating; 2-oxobutanoate-forming) (rxn00742_c0), EC 4.4.1.1
   H2O + Cystathionine → NH3 + L-Cysteine + 2-Oxobutyrate  (cytosol)
   Genes: PCA10_RS01485

22. choline dehydrogenase (rxn10770_c0), EC 1.1.1.1
   NAD + Choline ⇌ NADH + H+ + Betaine aldehyde  (cytosol)
   Genes: PCA10_RS00320 and PCA10_RS13945 and PCA10_RS01935 and PCA10_RS13350 and PCA10_RS21550

23. p-cumic alcohol:NAD+ oxidoreductase (rxn01867_c0), EC 1.2.1.8
   H2O + NAD + Betaine aldehyde → NADH + 2 H+ + BET  (cytosol)
   Genes: PCA10_RS01940

24. p-Cumic alcohol:NADP+ oxidoreductase (rxn01868_c0), EC 1.2.1.8
   H2O + NADP + Betaine aldehyde → NADPH + 2 H+ + BET  (cytosol)
   Genes: PCA10_RS01940

Genes: PCA10_RS01940, PCA10_RS01985, PCA10_RS21595, PCA10_RS15655, PCA10_RS15645, PCA10_RS27115, PCA10_RS21580, PCA10_RS21585, PCA10_RS15650, PCA10_RS27110, PCA10_RS21040, PCA10_RS09450, PCA10_RS07935, PCA10_RS02180, PCA10_RS21590, PCA10_RS04470, PCA10_RS04650, PCA10_RS02185, PCA10_RS05465, PCA10_RS07160, PCA10_RS07060, PCA10_RS02195, PCA10_RS07070, PCA10_RS08850, PCA10_RS22965, PCA10_RS09940, PCA10_RS08505, PCA10_RS01610, PCA10_RS12025, PCA10_RS00355, PCA10_RS16280, PCA10_RS15925, PCA10_RS11455, PCA10_RS06340, PCA10_RS25930, PCA10_RS01625, PCA10_RS08600, PCA10_RS22960, PCA10_RS09135, PCA10_RS03200, PCA10_RS01535, PCA10_RS21600, PCA10_RS07140, PCA10_RS15660, PCA10_RS27120, PCA10_RS01485, PCA10_RS21050, PCA10_RS02140, PCA10_RS00320, PCA10_RS13945, PCA10_RS01935, PCA10_RS13350, PCA10_RS21550, PCA10_RS00165, PCA10_RS00160, PCA10_RS19465